One subsystem of AGORA2 Escherichia coli O157 H7 str 1044, a genome-scale metabolic model of Escherichia coli O157 H7 str 1044, version 2.01: 1127 reactions (part 4 of 6).

- ATP [cytosol] + Glycyl-L-asparagine [periplasm] + H2O [cytosol] -> ADP [cytosol] + Glycyl-L-asparagine [cytosol] + H+ [cytosol] + phosphate [cytosol]. Glycyl-L-asparagine transport via ABC system, periplasmatic, no gene assigned.
- Glycyl-L-aspartate [extracellular space] <-> Glycyl-L-aspartate [periplasm]. Glycyl-L-aspartate diffusion extracellular to periplasm, no gene assigned.
- ATP [cytosol] + Glycyl-L-aspartate [periplasm] + H2O [cytosol] -> ADP [cytosol] + Glycyl-L-aspartate [cytosol] + H+ [cytosol] + phosphate [cytosol]. Glycyl-L-aspartate transport via ABC system, periplasmatic, no gene assigned.
- glycine betaine [extracellular space] <-> glycine betaine [periplasm]. glycine betaine diffusion extracellular to periplasm, no gene assigned.
- ATP [cytosol] + glycine betaine [periplasm] + H2O [cytosol] -> ADP [cytosol] + glycine betaine [cytosol] + H+ [cytosol] + phosphate [cytosol]. Glycine betaine transport via ABC system, periplasmatic, no gene assigned.
- glycine betaine [periplasm] + H+ [periplasm] <-> glycine betaine [cytosol] + H+ [cytosol]. Glycine betaine transport via proton symport, reversible, periplasmatic, no gene assigned.
- Glycerol 3-phosphate [extracellular space] <-> Glycerol 3-phosphate [periplasm]. Glycerol 3-phosphate diffusion extracellular to periplasm, no gene assigned.
- ATP [cytosol] + Glycerol 3-phosphate [periplasm] + H2O [cytosol] -> ADP [cytosol] + Glycerol 3-phosphate [cytosol] + H+ [cytosol] + phosphate [cytosol]. sn-Glycerol 3-phosphate transport via ABC system, periplasmatic (EC 3.6.3.20), no gene assigned.
- Glycerol 3-phosphate [periplasm] + H+ [periplasm] -> Glycerol 3-phosphate [cytosol] + H+ [cytosol]. glycerol-3-phosphate transport in via proton symport irreversible, periplasmatic, no gene assigned.
- Gly-Cys [extracellular space] <-> Gly-Cys [periplasm]. Gly-Cys diffusion extracellular to periplasm, no gene assigned.
- ATP [cytosol] + Gly-Cys [periplasm] + H2O [cytosol] -> ADP [cytosol] + Gly-Cys [cytosol] + H+ [cytosol] + phosphate [cytosol]. Gly-Cys ABC transporter, periplasmatic, no gene assigned.
- Glycerol [extracellular space] <-> Glycerol [periplasm]. Glycerol diffusion extracellular to periplasm, no gene assigned.
- Glycerol [cytosol] <-> Glycerol [periplasm]. Glycerol Transport via Channel, periplasmatic, no gene assigned.
- Glycyl-L-glutamine [extracellular space] <-> Glycyl-L-glutamine [periplasm]. Glycyl-L-glutamine diffusion extracellular to periplasm, no gene assigned.
- ATP [cytosol] + Glycyl-L-glutamine [periplasm] + H2O [cytosol] -> ADP [cytosol] + Glycyl-L-glutamine [cytosol] + H+ [cytosol] + phosphate [cytosol]. Glycyl-L-glutamine transport via ABC system, periplasmatic, no gene assigned.
- Glycyl-L-glutamate [extracellular space] <-> Glycyl-L-glutamate [periplasm]. Glycyl-L-glutamate diffusion extracellular to periplasm, no gene assigned.
- ATP [cytosol] + Glycyl-L-glutamate [periplasm] + H2O [cytosol] -> ADP [cytosol] + Glycyl-L-glutamate [cytosol] + H+ [cytosol] + phosphate [cytosol]. Glycyl-L-glutamate transport via ABC system, periplasmatic, no gene assigned.
- Glycylleucine [extracellular space] <-> Glycylleucine [periplasm]. Glycylleucine diffusion extracellular to periplasm, no gene assigned.
- Glycylleucine [periplasm] + H+ [periplasm] -> Glycylleucine [cytosol] + H+ [cytosol]. Transport of Glycylleucine by the Apical Pept1 Amino Acid Transporters, periplasmatic, no gene assigned.
- Glycyl-L-methionine [extracellular space] <-> Glycyl-L-methionine [periplasm]. Glycyl-L-methionine diffusion extracellular to periplasm, no gene assigned.
- ATP [cytosol] + Glycyl-L-methionine [periplasm] + H2O [cytosol] -> ADP [cytosol] + Glycyl-L-methionine [cytosol] + H+ [cytosol] + phosphate [cytosol]. Glycyl-L-methionine transport via ABC system, periplasmatic, no gene assigned.
- Glycylphenylalanine [extracellular space] <-> Glycylphenylalanine [periplasm]. Glycylphenylalanine diffusion extracellular to periplasm, no gene assigned.
- ATP [cytosol] + Glycylphenylalanine [periplasm] + H2O [cytosol] -> ADP [cytosol] + Glycylphenylalanine [cytosol] + H+ [cytosol] + phosphate [cytosol]. Glycyl-L-phenylalanine transport via ABC system, periplasmatic, no gene assigned.
- Glycylproline [extracellular space] <-> Glycylproline [periplasm]. Glycylproline diffusion extracellular to periplasm, no gene assigned.
- ATP [cytosol] + Glycylproline [periplasm] + H2O [cytosol] -> ADP [cytosol] + Glycylproline [cytosol] + H+ [cytosol] + phosphate [cytosol]. Glycyl-L-proline transport via ABC system, periplasmatic, no gene assigned.
- Glycyl-L-tyrosine [extracellular space] <-> Glycyl-L-tyrosine [periplasm]. Glycyl-L-tyrosine diffusion extracellular to periplasm, no gene assigned.
- ATP [cytosol] + Glycyl-L-tyrosine [periplasm] + H2O [cytosol] -> ADP [cytosol] + Glycyl-L-tyrosine [cytosol] + H+ [cytosol] + phosphate [cytosol]. Glycyl-L-tyrosine transport via ABC system, periplasmatic, no gene assigned.
- Glycine [extracellular space] <-> Glycine [periplasm]. Glycine diffusion extracellular to periplasm, no gene assigned.
- Glycine [periplasm] + H+ [periplasm] <-> Glycine [cytosol] + H+ [cytosol]. Glycine Reversible Transport via Proton Symport, periplasmatic, no gene assigned.
- Gemfibrozil 1-O-Beta-Glucuronide [extracellular space] <-> Gemfibrozil 1-O-Beta-Glucuronide [periplasm]. Gemfibrozil 1-O-Beta-Glucuronide diffusion extracellular to periplasm, no gene assigned.
- Gemfibrozil 1-O-Beta-Glucuronide [periplasm] + H+ [periplasm] -> Gemfibrozil 1-O-Beta-Glucuronide [cytosol] + H+ [cytosol]. Glucuronate transport in via proton symport Gemfibrozil 1-O-Beta-Glucuronide, periplasmatic, no gene assigned.
- M3 Glucuronide [extracellular space] <-> M3 Glucuronide [periplasm]. M3 Glucuronide diffusion extracellular to periplasm, no gene assigned.
- M3 Glucuronide [periplasm] + H+ [periplasm] -> M3 Glucuronide [cytosol] + H+ [cytosol]. Glucuronate transport in via proton symport M3 Glucuronide, periplasmatic, no gene assigned.
- Gemfibrozil M3 (Benzoic Acid Metabolite) [cytosol] -> Gemfibrozil M3 (Benzoic Acid Metabolite) [periplasm]. beta-glucuronidase reaction product export Gemfibrozil M3 (Benzoic Acid Metabolite), periplasmatic, no gene assigned.
- Gemfibrozil M3 (Benzoic Acid Metabolite) [extracellular space] <-> Gemfibrozil M3 (Benzoic Acid Metabolite) [periplasm]. Gemfibrozil M3 (Benzoic Acid Metabolite) diffusion extracellular to periplasm, no gene assigned.
- M2 Glucuronide [extracellular space] <-> M2 Glucuronide [periplasm]. M2 Glucuronide diffusion extracellular to periplasm, no gene assigned.
- M2 Glucuronide [periplasm] + H+ [periplasm] -> M2 Glucuronide [cytosol] + H+ [cytosol]. Glucuronate transport in via proton symport M2 Glucuronide, periplasmatic, no gene assigned.
- Gemfibrozil M2 (Benzyl Alcohol Metabolite) [cytosol] -> Gemfibrozil M2 (Benzyl Alcohol Metabolite) [periplasm]. beta-glucuronidase reaction product export Gemfibrozil M2 (Benzyl Alcohol Metabolite), periplasmatic, no gene assigned.
- Gemfibrozil M2 (Benzyl Alcohol Metabolite) [extracellular space] <-> Gemfibrozil M2 (Benzyl Alcohol Metabolite) [periplasm]. Gemfibrozil M2 (Benzyl Alcohol Metabolite) diffusion extracellular to periplasm, no gene assigned.
- M1 Glucuronide [extracellular space] <-> M1 Glucuronide [periplasm]. M1 Glucuronide diffusion extracellular to periplasm, no gene assigned.
- M1 Glucuronide [periplasm] + H+ [periplasm] -> M1 Glucuronide [cytosol] + H+ [cytosol]. Glucuronate transport in via proton symport M1 Glucuronide, periplasmatic, no gene assigned.
- Gemfibrozil M1 (4-Ring Hydroxylated Metabolite) [cytosol] -> Gemfibrozil M1 (4-Ring Hydroxylated Metabolite) [periplasm]. beta-glucuronidase reaction product export Gemfibrozil M1 (4-Ring Hydroxylated Metabolite), periplasmatic, no gene assigned.
- Gemfibrozil M1 (4-Ring Hydroxylated Metabolite) [extracellular space] <-> Gemfibrozil M1 (4-Ring Hydroxylated Metabolite) [periplasm]. Gemfibrozil M1 (4-Ring Hydroxylated Metabolite) diffusion extracellular to periplasm, no gene assigned.
- Gemfibrozil [cytosol] -> Gemfibrozil [periplasm]. beta-glucuronidase reaction product export Gemfibrozil, periplasmatic, no gene assigned.
- Gemfibrozil [extracellular space] <-> Gemfibrozil [periplasm]. Gemfibrozil diffusion extracellular to periplasm, no gene assigned.
- Guanosine [extracellular space] <-> Guanosine [periplasm]. Guanosine diffusion extracellular to periplasm, no gene assigned.
- Guanosine [periplasm] + H+ [periplasm] <-> Guanosine [cytosol] + H+ [cytosol]. Guanosine Transport in via Proton Symport Reversible, periplasmatic, no gene assigned.
- glucuronide-thiomethyl-acetaminophen conjugate [extracellular space] <-> glucuronide-thiomethyl-acetaminophen conjugate [periplasm]. glucuronide-thiomethyl-acetaminophen conjugate diffusion extracellular to periplasm, no gene assigned.
- glucuronide-thiomethyl-acetaminophen conjugate [periplasm] + H+ [periplasm] -> glucuronide-thiomethyl-acetaminophen conjugate [cytosol] + H+ [cytosol]. Glucuronate transport in via proton symport glucuronide-thiomethyl-acetaminophen conjugate, periplasmatic, no gene assigned.
- H2O [extracellular space] <-> H2O [periplasm]. Water diffusion extracellular to periplasm, no gene assigned.
- H2O [periplasm] <-> H2O [cytosol]. H2O Transport via Diffusion, periplasmatic, no gene assigned.
- Hydrogen [cytosol] <-> Hydrogen [periplasm]. hydrogen transport, periplasmatic, no gene assigned.
- Hydrogen [extracellular space] <-> Hydrogen [periplasm]. Hydrogen diffusion extracellular to periplasm, no gene assigned.
- Hexadecanoate (n-C16:0) [extracellular space] <-> Hexadecanoate (n-C16:0) [periplasm]. Hexadecanoate (n-C16:0) diffusion extracellular to periplasm, no gene assigned.
- H+ [periplasm] + Hexadecanoate (n-C16:0) [periplasm] -> H+ [cytosol] + Hexadecanoate (n-C16:0) [cytosol]. Hexadecanoate transport via proton symport, periplasmatic, no gene assigned.
- hexanesulfonate [extracellular space] <-> hexanesulfonate [periplasm]. hexanesulfonate diffusion extracellular to periplasm, no gene assigned.
- ATP [cytosol] + H2O [cytosol] + hexanesulfonate [periplasm] -> ADP [cytosol] + H+ [cytosol] + hexanesulfonate [cytosol] + phosphate [cytosol]. hexanesulfonate transport via ABC system, periplasmatic, no gene assigned.
- ATP [cytosol] + H2O [cytosol] + Hg2+ [cytosol] -> ADP [cytosol] + H+ [cytosol] + Hg2+ [periplasm] + phosphate [cytosol]. Mercury (Hg+2) ABC transporter, periplasmatic, no gene assigned.
- Hg2+ [extracellular space] <-> Hg2+ [periplasm]. Hg2+ diffusion extracellular to periplasm, no gene assigned.
- L-histidine [extracellular space] <-> L-histidine [periplasm]. L-histidine diffusion extracellular to periplasm, no gene assigned.
- ATP [cytosol] + H2O [cytosol] + L-histidine [periplasm] -> ADP [cytosol] + H+ [cytosol] + L-histidine [cytosol] + phosphate [cytosol]. L-histidine transport via ABC system, periplasmatic (EC 3.6.3.21), no gene assigned.
- H+ [periplasm] + L-histidine [periplasm] <-> H+ [cytosol] + L-histidine [cytosol]. L-histidine reversible transport via proton symport, periplasmatic, no gene assigned.
- Hesperetin 3,7-Diglucuronide [extracellular space] <-> Hesperetin 3,7-Diglucuronide [periplasm]. Hesperetin 3,7-Diglucuronide diffusion extracellular to periplasm, no gene assigned.
- H+ [periplasm] + Hesperetin 3,7-Diglucuronide [periplasm] -> H+ [cytosol] + Hesperetin 3,7-Diglucuronide [cytosol]. Glucuronate transport in via proton symport Hesperetin 3 7-Diglucuronide, periplasmatic, no gene assigned.
- Hesperetin 3-O-Glucuronide 7-Sulfate [extracellular space] <-> Hesperetin 3-O-Glucuronide 7-Sulfate [periplasm]. Hesperetin 3-O-Glucuronide 7-Sulfate diffusion extracellular to periplasm, no gene assigned.
- H+ [periplasm] + Hesperetin 3-O-Glucuronide 7-Sulfate [periplasm] -> H+ [cytosol] + Hesperetin 3-O-Glucuronide 7-Sulfate [cytosol]. Glucuronate transport in via proton symport Hesperetin 3-O-Glucuronide 7-Sulfate, periplasmatic, no gene assigned.
- Hesperetin 3-O-Glucuronide (Aglycone Of Hesperidin) [extracellular space] <-> Hesperetin 3-O-Glucuronide (Aglycone Of Hesperidin) [periplasm]. Hesperetin 3-O-Glucuronide (Aglycone Of Hesperidin) diffusion extracellular to periplasm, no gene assigned.
- H+ [periplasm] + Hesperetin 3-O-Glucuronide (Aglycone Of Hesperidin) [periplasm] -> H+ [cytosol] + Hesperetin 3-O-Glucuronide (Aglycone Of Hesperidin) [cytosol]. Glucuronate transport in via proton symport Hesperetin 3-O-Glucuronide (Aglycone Of Hesperidin), periplasmatic, no gene assigned.
- Hesperetin 3-O-Glucuronide (Aglycone Of Hesperidin) [cytosol] -> Hesperetin 3-O-Glucuronide (Aglycone Of Hesperidin) [periplasm]. beta-glucuronidase reaction product export Hesperetin 3-O-Glucuronide (Aglycone Of Hesperidin), periplasmatic, no gene assigned.
- Hesperetin 3-O-Sulfate [cytosol] -> Hesperetin 3-O-Sulfate [periplasm]. beta-glucuronidase reaction product export Hesperetin 3-O-Sulfate, periplasmatic, no gene assigned.
- Hesperetin 3-O-Sulfate [extracellular space] <-> Hesperetin 3-O-Sulfate [periplasm]. Hesperetin 3-O-Sulfate diffusion extracellular to periplasm, no gene assigned.
- Hesperetin 7-O-Glucuronide 3-Sulfate [extracellular space] <-> Hesperetin 7-O-Glucuronide 3-Sulfate [periplasm]. Hesperetin 7-O-Glucuronide 3-Sulfate diffusion extracellular to periplasm, no gene assigned.
- H+ [periplasm] + Hesperetin 7-O-Glucuronide 3-Sulfate [periplasm] -> H+ [cytosol] + Hesperetin 7-O-Glucuronide 3-Sulfate [cytosol]. Glucuronate transport in via proton symport Hesperetin 7-O-Glucuronide 3-Sulfate, periplasmatic, no gene assigned.
- Hesperetin 7-O-Glucuronide (Aglycone Of Hesperidin) [extracellular space] <-> Hesperetin 7-O-Glucuronide (Aglycone Of Hesperidin) [periplasm]. Hesperetin 7-O-Glucuronide (Aglycone Of Hesperidin) diffusion extracellular to periplasm, no gene assigned.
- H+ [periplasm] + Hesperetin 7-O-Glucuronide (Aglycone Of Hesperidin) [periplasm] -> H+ [cytosol] + Hesperetin 7-O-Glucuronide (Aglycone Of Hesperidin) [cytosol]. Glucuronate transport in via proton symport Hesperetin 7-O-Glucuronide (Aglycone Of Hesperidin), periplasmatic, no gene assigned.
- Hesperetin 7-O-Glucuronide (Aglycone Of Hesperidin) [cytosol] -> Hesperetin 7-O-Glucuronide (Aglycone Of Hesperidin) [periplasm]. beta-glucuronidase reaction product export Hesperetin 7-O-Glucuronide (Aglycone Of Hesperidin), periplasmatic, no gene assigned.
- Hesperetin 7-O-Sulfate [cytosol] -> Hesperetin 7-O-Sulfate [periplasm]. beta-glucuronidase reaction product export Hesperetin 7-O-Sulfate, periplasmatic, no gene assigned.
- Hesperetin 7-O-Sulfate [extracellular space] <-> Hesperetin 7-O-Sulfate [periplasm]. Hesperetin 7-O-Sulfate diffusion extracellular to periplasm, no gene assigned.
- Hesperetin [cytosol] -> Hesperetin [periplasm]. beta-glucuronidase reaction product export Hesperetin, periplasmatic, no gene assigned.
- Hesperetin [extracellular space] <-> Hesperetin [periplasm]. Hesperetin diffusion extracellular to periplasm, no gene assigned.
- Hypoxanthine [extracellular space] <-> Hypoxanthine [periplasm]. Hypoxanthine diffusion extracellular to periplasm, no gene assigned.
- Hypoxanthine [periplasm] -> Hypoxanthine [cytosol]. Hypoxanthine transport irreversible, periplasmatic, no gene assigned.
- H+ [extracellular space] <-> H+ [periplasm]. proton diffusion extracellular to periplasm, no gene assigned.
- ibuprofen acyl glucuronide [extracellular space] <-> ibuprofen acyl glucuronide [periplasm]. ibuprofen acyl glucuronide diffusion extracellular to periplasm, no gene assigned.
- H+ [periplasm] + ibuprofen acyl glucuronide [periplasm] -> H+ [cytosol] + ibuprofen acyl glucuronide [cytosol]. Glucuronate transport in via proton symport ibuprofen acyl glucuronide, periplasmatic, no gene assigned.
- ibuprofen-S [cytosol] -> ibuprofen-S [periplasm]. beta-glucuronidase reaction product export ibuprofen-S, periplasmatic, no gene assigned.
- ibuprofen-S [extracellular space] <-> ibuprofen-S [periplasm]. ibuprofen-S diffusion extracellular to periplasm, no gene assigned.
- L-Idonate [extracellular space] <-> L-Idonate [periplasm]. L-Idonate diffusion extracellular to periplasm, no gene assigned.
- H+ [periplasm] + L-Idonate [periplasm] <-> H+ [cytosol] + L-Idonate [cytosol]. L-idonate transport via proton symport, reversible, periplasmatic (EC 3.6.3), no gene assigned.
- L-isoleucine [extracellular space] <-> L-isoleucine [periplasm]. L-isoleucine diffusion extracellular to periplasm, no gene assigned.
- ATP [cytosol] + H2O [cytosol] + L-isoleucine [periplasm] -> ADP [cytosol] + H+ [cytosol] + L-isoleucine [cytosol] + phosphate [cytosol]. L-isoleucine transport via ABC system, periplasmatic, no gene assigned.
- H+ [periplasm] + L-isoleucine [periplasm] <-> H+ [cytosol] + L-isoleucine [cytosol]. L-isoleucine reversible transport via proton symport, periplasmatic, no gene assigned.
- Indomethacin Glucuronide [extracellular space] <-> Indomethacin Glucuronide [periplasm]. Indomethacin Glucuronide diffusion extracellular to periplasm, no gene assigned.
- H+ [periplasm] + Indomethacin Glucuronide [periplasm] -> H+ [cytosol] + Indomethacin Glucuronide [cytosol]. Glucuronate transport in via proton symport Indomethacin Glucuronide, periplasmatic, no gene assigned.
- Indomethacin [cytosol] -> Indomethacin [periplasm]. beta-glucuronidase reaction product export Indomethacin, periplasmatic, no gene assigned.
- Indomethacin [extracellular space] <-> Indomethacin [periplasm]. Indomethacin diffusion extracellular to periplasm, no gene assigned.
- indole-3-acetate [extracellular space] <-> indole-3-acetate [periplasm]. indole-3-acetate diffusion extracellular to periplasm, no gene assigned.
- H+ [periplasm] + indole-3-acetate [periplasm] <-> H+ [cytosol] + indole-3-acetate [cytosol]. Indole-3-acetate transport in via proton symport reversible, periplasmatic, no gene assigned.
- Indole [extracellular space] <-> Indole [periplasm]. Indole diffusion extracellular to periplasm, no gene assigned.
- H+ [periplasm] + Indole [periplasm] <-> H+ [cytosol] + Indole [cytosol]. Indole transport via proton symport, reversible, periplasmatic, no gene assigned.
- Inosine [extracellular space] <-> Inosine [periplasm]. Inosine diffusion extracellular to periplasm, no gene assigned.
- H+ [periplasm] + Inosine [periplasm] <-> H+ [cytosol] + Inosine [cytosol]. Inosine Transport in via Proton Symport, Reversible, periplasmatic, no gene assigned.
- Indanyl Glucuronide M1 [extracellular space] <-> Indanyl Glucuronide M1 [periplasm]. Indanyl Glucuronide M1 diffusion extracellular to periplasm, no gene assigned.
- H+ [periplasm] + Indanyl Glucuronide M1 [periplasm] -> H+ [cytosol] + Indanyl Glucuronide M1 [cytosol]. Glucuronate transport in via proton symport Indanyl Glucuronide M1, periplasmatic, no gene assigned.
- Indinavir [cytosol] -> Indinavir [periplasm]. beta-glucuronidase reaction product export Indinavir, periplasmatic, no gene assigned.
- Indinavir [extracellular space] <-> Indinavir [periplasm]. Indinavir diffusion extracellular to periplasm, no gene assigned.
- Isethionic acid [extracellular space] <-> Isethionic acid [periplasm]. Isethionic acid diffusion extracellular to periplasm, no gene assigned.
- ATP [cytosol] + H2O [cytosol] + Isethionic acid [periplasm] -> ADP [cytosol] + H+ [cytosol] + Isethionic acid [cytosol] + phosphate [cytosol]. isethionate transport via ABC system, periplasmatic, no gene assigned.
- Isoniazid [extracellular space] <-> Isoniazid [periplasm]. Isoniazid diffusion extracellular to periplasm, no gene assigned.
- Isoniazid [periplasm] <-> Isoniazid [cytosol]. Isoniazid permease, periplasmatic, no gene assigned.
- Isosorbide 5-Mononitrate 2-Beta-D-Glucuronide [extracellular space] <-> Isosorbide 5-Mononitrate 2-Beta-D-Glucuronide [periplasm]. Isosorbide 5-Mononitrate 2-Beta-D-Glucuronide diffusion extracellular to periplasm, no gene assigned.
- H+ [periplasm] + Isosorbide 5-Mononitrate 2-Beta-D-Glucuronide [periplasm] -> H+ [cytosol] + Isosorbide 5-Mononitrate 2-Beta-D-Glucuronide [cytosol]. Glucuronate transport in via proton symport Isosorbide 5-Mononitrate 2-Beta-D-Glucuronide, periplasmatic, no gene assigned.
- Isosorbide 5-Mononitrate [cytosol] -> Isosorbide 5-Mononitrate [periplasm]. beta-glucuronidase reaction product export Isosorbide 5-Mononitrate, periplasmatic, no gene assigned.
- Isosorbide 5-Mononitrate [extracellular space] <-> Isosorbide 5-Mononitrate [periplasm]. Isosorbide 5-Mononitrate  diffusion extracellular to periplasm, no gene assigned.
- Ketoprofen Glucuronide [extracellular space] <-> Ketoprofen Glucuronide [periplasm]. Ketoprofen Glucuronide diffusion extracellular to periplasm, no gene assigned.
- H+ [periplasm] + Ketoprofen Glucuronide [periplasm] -> H+ [cytosol] + Ketoprofen Glucuronide [cytosol]. Glucuronate transport in via proton symport Ketoprofen Glucuronide, periplasmatic, no gene assigned.
- Ketoprofen (2-(3-Benzoylphenyl)Propionic Acid) [cytosol] -> Ketoprofen (2-(3-Benzoylphenyl)Propionic Acid) [periplasm]. beta-glucuronidase reaction product export Ketoprofen (2-(3-Benzoylphenyl)Propionic Acid), periplasmatic, no gene assigned.
- Ketoprofen (2-(3-Benzoylphenyl)Propionic Acid) [extracellular space] <-> Ketoprofen (2-(3-Benzoylphenyl)Propionic Acid) [periplasm]. Ketoprofen (2-(3-Benzoylphenyl)Propionic Acid) diffusion extracellular to periplasm, no gene assigned.
- potassium [extracellular space] <-> potassium [periplasm]. potassium diffusion extracellular to periplasm, no gene assigned.
- potassium [periplasm] <-> potassium [cytosol]. potassium transport via uniport reversible (facilitated diffusion), periplasmatic, no gene assigned.
- H+ [periplasm] + potassium [cytosol] -> H+ [cytosol] + potassium [periplasm]. potassium proton antiporter irreversible, periplasmatic, no gene assigned.
- Lactulose [extracellular space] <-> Lactulose [periplasm]. Lactulose diffusion extracellular to periplasm, no gene assigned.
- H+ [periplasm] + Lactulose [periplasm] <-> H+ [cytosol] + Lactulose [cytosol]. Lactulose transport via proton symport, periplasmatic, no gene assigned.
- D-lactate [extracellular space] <-> D-lactate [periplasm]. D-lactate diffusion extracellular to periplasm, no gene assigned.
- H+ [periplasm] + D-lactate [periplasm] <-> H+ [cytosol] + D-lactate [cytosol]. D-Lactate Transport via Proton Symport, periplasmatic, no gene assigned.
- L-lactate [extracellular space] <-> L-lactate [periplasm]. L-lactate diffusion extracellular to periplasm, no gene assigned.
- H+ [periplasm] + L-lactate [periplasm] <-> H+ [cytosol] + L-lactate [cytosol]. L-Lactate Reversible Transport via Proton Symport, periplasmatic, no gene assigned.
- Lactose [extracellular space] <-> Lactose [periplasm]. Lactose diffusion extracellular to periplasm, no gene assigned.
- ATP [cytosol] + H2O [cytosol] + Lactose [periplasm] -> ADP [cytosol] + H+ [cytosol] + Lactose [cytosol] + phosphate [cytosol]. lactose transport via ABC system (import), periplasmatic, no gene assigned.
- H+ [periplasm] + Lactose [periplasm] <-> H+ [cytosol] + Lactose [cytosol]. Lactose transport via proton symport, periplasmatic, no gene assigned.
- L-cysteate(1-) [extracellular space] <-> L-cysteate(1-) [periplasm]. L-cysteate(1-) diffusion extracellular to periplasm, no gene assigned.
- L-cysteate(1-) [periplasm] + ATP [cytosol] + H2O [cytosol] -> L-cysteate(1-) [cytosol] + ADP [cytosol] + H+ [cytosol] + phosphate [cytosol]. L-cysteate transport via ABC system, periplasmatic, no gene assigned.
- L-leucine [extracellular space] <-> L-leucine [periplasm]. L-leucine diffusion extracellular to periplasm, no gene assigned.
- ATP [cytosol] + H2O [cytosol] + L-leucine [periplasm] -> ADP [cytosol] + H+ [cytosol] + L-leucine [cytosol] + phosphate [cytosol]. L-leucine transport via ABC system, periplasmatic, no gene assigned.
- H+ [periplasm] + L-leucine [periplasm] <-> H+ [cytosol] + L-leucine [cytosol]. L-leucine reversible transport via proton symport, periplasmatic, no gene assigned.
- Losartan-E3174/ losartan-M6 [cytosol] -> Losartan-E3174/ losartan-M6 [periplasm]. beta-glucuronidase reaction product export Losartan-E3174/ losartan-M6, periplasmatic, no gene assigned.
- Losartan-E3174/ losartan-M6 [extracellular space] <-> Losartan-E3174/ losartan-M6 [periplasm]. Losartan-E3174/ losartan-M6 diffusion extracellular to periplasm, no gene assigned.
- Losartan-N1-glucuronide [extracellular space] <-> Losartan-N1-glucuronide [periplasm]. Losartan-N1-glucuronide diffusion extracellular to periplasm, no gene assigned.
- H+ [periplasm] + Losartan-N1-glucuronide [periplasm] -> H+ [cytosol] + Losartan-N1-glucuronide [cytosol]. Glucuronate transport in via proton symport Losartan-N1-glucuronide, periplasmatic, no gene assigned.
- Losartan-M4 (glucuronide derivative) [extracellular space] <-> Losartan-M4 (glucuronide derivative) [periplasm]. Losartan-M4 (glucuronide derivative) diffusion extracellular to periplasm, no gene assigned.
- H+ [periplasm] + Losartan-M4 (glucuronide derivative) [periplasm] -> H+ [cytosol] + Losartan-M4 (glucuronide derivative) [cytosol]. Glucuronate transport in via proton symport Losartan-M4 (glucuronide derivative), periplasmatic, no gene assigned.
- Losartan-N2-glucuronide / Losartan-M7 [extracellular space] <-> Losartan-N2-glucuronide / Losartan-M7 [periplasm]. Losartan-N2-glucuronide / Losartan-M7 diffusion extracellular to periplasm, no gene assigned.
- H+ [periplasm] + Losartan-N2-glucuronide / Losartan-M7 [periplasm] -> H+ [cytosol] + Losartan-N2-glucuronide / Losartan-M7 [cytosol]. Glucuronate transport in via proton symport Losartan-N2-glucuronide / Losartan-M7, periplasmatic, no gene assigned.
- Losartan [cytosol] -> Losartan [periplasm]. beta-glucuronidase reaction product export Losartan, periplasmatic, no gene assigned.
- Losartan [extracellular space] <-> Losartan [periplasm]. Losartan diffusion extracellular to periplasm, no gene assigned.
- Glycodeoxycholic Acid [extracellular space] <-> Glycodeoxycholic Acid [periplasm]. Glycodeoxycholic Acid diffusion extracellular to periplasm, no gene assigned.
- Maltohexaose [extracellular space] <-> Maltohexaose [periplasm]. Maltohexaose diffusion extracellular to periplasm, no gene assigned.
- ATP [cytosol] + H2O [cytosol] + Maltohexaose [periplasm] -> ADP [cytosol] + H+ [cytosol] + Maltohexaose [cytosol] + phosphate [cytosol]. maltohexaose transport via ABC system, periplasmatic, no gene assigned.
- maltotriose [extracellular space] <-> maltotriose [periplasm]. maltotriose diffusion extracellular to periplasm, no gene assigned.
- ATP [cytosol] + H2O [cytosol] + maltotriose [periplasm] -> ADP [cytosol] + H+ [cytosol] + maltotriose [cytosol] + phosphate [cytosol]. Maltotriose transport via ABC system, periplasmatic (EC 3.6.3), no gene assigned.
- Maltose [extracellular space] <-> Maltose [periplasm]. Maltose diffusion extracellular to periplasm, no gene assigned.
- ATP [cytosol] + H2O [cytosol] + Maltose [periplasm] -> ADP [cytosol] + H+ [cytosol] + Maltose [cytosol] + phosphate [cytosol]. maltose transport via ABC system, periplasmatic (EC 3.6.3.19), no gene assigned.
- Maltose [periplasm] + Phosphoenolpyruvate [cytosol] -> Maltose 6-phosphate [cytosol] + Pyruvate [cytosol]. maltose transport via PEP:Pyr PTS, periplasmatic, no gene assigned.
- L-malate [extracellular space] <-> L-malate [periplasm]. (S)-malate(2-) diffusion extracellular to periplasm, no gene assigned.
- 2 H+ [periplasm] + L-malate [periplasm] -> 2 H+ [cytosol] + L-malate [cytosol]. Malate transport via proton symport (2 H), periplasmatic, no gene assigned.
- H+ [periplasm] + L-malate [periplasm] <-> H+ [cytosol] + L-malate [cytosol]. L-malate reversible transport via proton symport, periplasmatic, no gene assigned.
- D-Mannose 6-phosphate [extracellular space] <-> D-Mannose 6-phosphate [periplasm]. D-Mannose 6-phosphate diffusion extracellular to periplasm, no gene assigned.
- D-Mannose 6-phosphate [periplasm] + 2 phosphate [cytosol] -> D-Mannose 6-phosphate [cytosol] + 2 phosphate [periplasm]. Mannose-6-phosphate transport via phosphate antiport, periplasmatic, no gene assigned.
- mannotriose (beta-1,4) [extracellular space] <-> mannotriose (beta-1,4) [periplasm]. mannotriose (beta-1,4) diffusion extracellular to periplasm, no gene assigned.
- ATP [cytosol] + H2O [cytosol] + mannotriose (beta-1,4) [periplasm] -> ADP [cytosol] + H+ [cytosol] + mannotriose (beta-1,4) [cytosol] + phosphate [cytosol]. mannotriose transport via ABC transporter, periplasmatic, no gene assigned.
- D-Mannose [extracellular space] <-> D-Mannose [periplasm]. D-Mannose diffusion extracellular to periplasm, no gene assigned.
- ATP [cytosol] + H2O [cytosol] + D-Mannose [periplasm] -> ADP [cytosol] + H+ [cytosol] + D-Mannose [cytosol] + phosphate [cytosol]. mannose transport via ABC transporter, periplasmatic, no gene assigned.
- D-Mannose [periplasm] + Phosphoenolpyruvate [cytosol] -> D-Mannose 6-phosphate [cytosol] + Pyruvate [cytosol]. D-mannose transport via PEP:Pyr PTS, periplasmatic, no gene assigned.
- Midazolam-Glucuronide [extracellular space] <-> Midazolam-Glucuronide [periplasm]. Midazolam-Glucuronide diffusion extracellular to periplasm, no gene assigned.
- H+ [periplasm] + Midazolam-Glucuronide [periplasm] -> H+ [cytosol] + Midazolam-Glucuronide [cytosol]. Glucuronate transport in via proton symport Midazolam-glucuronide, periplasmatic, no gene assigned.
- Midazolam Glucuronide [extracellular space] <-> Midazolam Glucuronide [periplasm]. Midazolam Glucuronide diffusion extracellular to periplasm, no gene assigned.
- H+ [periplasm] + Midazolam Glucuronide [periplasm] -> H+ [cytosol] + Midazolam Glucuronide [cytosol]. Glucuronate transport in via proton symport Midazolam Glucuronide, periplasmatic, no gene assigned.
- Midazolam [cytosol] -> Midazolam [periplasm]. beta-glucuronidase reaction product export Midazolam, periplasmatic, no gene assigned.
- Midazolam [extracellular space] <-> Midazolam [periplasm]. Midazolam diffusion extracellular to periplasm, no gene assigned.
- Melibiose [extracellular space] <-> Melibiose [periplasm]. Melibiose diffusion extracellular to periplasm, no gene assigned.
- ATP [cytosol] + H2O [cytosol] + Melibiose [periplasm] -> ADP [cytosol] + H+ [cytosol] + Melibiose [cytosol] + phosphate [cytosol]. melibiose transport via ABC system (import), periplasmatic, no gene assigned.
- H+ [periplasm] + Melibiose [periplasm] <-> H+ [cytosol] + Melibiose [cytosol]. Melibiose transport in via symport, reversible, periplasmatic, no gene assigned.
- methanol [extracellular space] <-> methanol [periplasm]. methanol diffusion extracellular to periplasm, no gene assigned.
- L-methionyl-L-alanine [extracellular space] <-> L-methionyl-L-alanine [periplasm]. L-methionyl-L-alanine diffusion extracellular to periplasm, no gene assigned.
- ATP [cytosol] + H2O [cytosol] + L-methionyl-L-alanine [periplasm] -> ADP [cytosol] + H+ [cytosol] + L-methionyl-L-alanine [cytosol] + phosphate [cytosol]. L-methionyl-L-alanine transport via ABC system, periplasmatic, no gene assigned.
- L-methionine-R-sulfoxide [extracellular space] <-> L-methionine-R-sulfoxide [periplasm]. L-methionine-R-sulfoxide diffusion extracellular to periplasm, no gene assigned.
- ATP [cytosol] + H2O [cytosol] + L-methionine-R-sulfoxide [periplasm] -> ADP [cytosol] + H+ [cytosol] + L-methionine-R-sulfoxide [cytosol] + phosphate [cytosol]. L-methionine R-oxide transport via ABC system, periplasmatic, no gene assigned.
- L-Methionine Sulfoxide [extracellular space] <-> L-Methionine Sulfoxide [periplasm]. L-Methionine Sulfoxide diffusion extracellular to periplasm, no gene assigned.
- ATP [cytosol] + H2O [cytosol] + L-Methionine Sulfoxide [periplasm] -> ADP [cytosol] + H+ [cytosol] + L-Methionine Sulfoxide [cytosol] + phosphate [cytosol]. L-methionine S-oxide transport via ABC system, periplasmatic, no gene assigned.
- D-Methionine [extracellular space] <-> D-Methionine [periplasm]. D-Methionine diffusion extracellular to periplasm, no gene assigned.
- ATP [cytosol] + H2O [cytosol] + D-Methionine [periplasm] -> ADP [cytosol] + H+ [cytosol] + D-Methionine [cytosol] + phosphate [cytosol]. D-methionine transport via ABC system, periplasmatic, no gene assigned.
- L-methionine [extracellular space] <-> L-methionine [periplasm]. L-methionine diffusion extracellular to periplasm, no gene assigned.
- ATP [cytosol] + H2O [cytosol] + L-methionine [periplasm] -> ADP [cytosol] + H+ [cytosol] + L-methionine [cytosol] + phosphate [cytosol]. L-methionine transport via ABC system, periplasmatic, no gene assigned.
- magnesium [extracellular space] <-> magnesium [periplasm]. magnesium diffusion extracellular to periplasm, no gene assigned.
- ATP [cytosol] + H2O [cytosol] + magnesium [periplasm] -> ADP [cytosol] + H+ [cytosol] + magnesium [cytosol] + phosphate [cytosol]. magnesium transport via ABC system, periplasmatic, no gene assigned.
- magnesium [cytosol] <-> magnesium [periplasm]. magnesium transport in/out via permease (no H+), periplasmatic, no gene assigned.
- Misonidazole Glucuronide [extracellular space] <-> Misonidazole Glucuronide [periplasm]. Misonidazole Glucuronide diffusion extracellular to periplasm, no gene assigned.
- H+ [periplasm] + Misonidazole Glucuronide [periplasm] -> H+ [cytosol] + Misonidazole Glucuronide [cytosol]. Glucuronate transport in via proton symport Misonidazole Glucuronide, periplasmatic, no gene assigned.

Subsystem: Transport, periplasmatic